Pichia pastoris (opencobra/cobratoolbox): N-Glycan metabolism
Organism: Komagataella pastoris
39 reactions and 41 genes.

- GDP-D-mannose_C16H25N5O16P2 + G00004 → G00005 + GDP_C10H15N5O11P2 in the endoplasmic reticulum. Glycosyltransferases, encoded by PAS_chr3_0929 or PAS_chr3_0882 or PAS_chr3_0620 or PAS_chr3_0999 or PAS_chr3_0386 or PAS_chr2-2_0036 or PAS_chr2-2_0125 or PAS_chr2-2_0039 or PAS_chr4_0471 or PAS_chr4_0451 or PAS_chr2-1_0549 or PAS_chr4_0450 or PAS_chr1-4_0696 or PAS_chr1-4_0475 or PAS_chr1-4_0417.
- G00005 + GDP-D-mannose_C16H25N5O16P2 → G10526 + GDP_C10H15N5O11P2 in the endoplasmic reticulum. GDP-mannose:glycolipid 1,2-alpha-D-mannosyltransferase, no gene assigned.
- GDP-D-mannose_C16H25N5O16P2 + G10526 → GDP_C10H15N5O11P2 + G00006 in the endoplasmic reticulum. GDP-mannose:glycolipid 1,2-alpha-D-mannosyltransferase, no gene assigned.
- Protein asparagine_C5H7N3O3R2 + (Glc)3(GlcNAc)2(Man)9(PP-Dol)1 → Dolichyl diphosphate + (Glc)3(GlcNAc)2(Man)9(Asn)1 in the endoplasmic reticulum. STT, encoded by PAS_chr1-4_0685.
- H2O_H2O + Dolichyl diphosphate → Orthophosphate_H3PO4 + Dolichyl phosphate in the endoplasmic reticulum. Dolichyl-diphosphate phosphohydrolase, encoded by PAS_chr4_0264.
- Dolichyl phosphate + UDP-glucose_C15H24N2O17P2 ⇌ UDP_C9H14N2O12P2 + Dolichyl beta-D-glucosyl phosphate in the endoplasmic reticulum. UDPglucose:dolichyl-phosphate beta-D-glucosyltransferase, encoded by PAS_chr3_0552.
- Dolichyl phosphate + UDP-glucose_C15H24N2O17P2 → UDP_C9H14N2O12P2 + Dolichyl beta-D-glucosyl phosphate in the endoplasmic reticulum. ALG5, encoded by PAS_chr2-1_0498.
- H2O_H2O + Dolichyl phosphate → Orthophosphate_H3PO4 + Dolichol in the endoplasmic reticulum. dolichyl-phosphate phosphohydrolase, no gene assigned.
- Dolichol + CTP_C9H16N3O14P3 → Dolichyl phosphate + CDP_C9H15N3O11P2 in the endoplasmic reticulum. CTP:dolichol O-phosphotransferase, encoded by PAS_chr2-1_0498.
- H2O_H2O + (Glc)3(GlcNAc)2(Man)9(Asn)1 → D-Glucose_C6H12O6 + (Glc)2(GlcNAc)2(Man)9(Asn)1 in the endoplasmic reticulum. GCS1, encoded by PAS_chr1-1_0215.
- H2O_H2O + (Glc)2(GlcNAc)2(Man)9(Asn)1 → D-Glucose_C6H12O6 + (Glc)1(GlcNAc)2(Man)9(Asn)1 in the endoplasmic reticulum. GANAB, encoded by PAS_chr2-1_0778.
- H2O_H2O + (Glc)1(GlcNAc)2(Man)9(Asn)1 → D-Glucose_C6H12O6 + (GlcNAc)2(Man)9(Asn)1 in the endoplasmic reticulum. GANAB, encoded by PAS_chr2-1_0778.
- 4 H2O_H2O + (GlcNAc)2(Man)9(Asn)1 → 4 D-Mannose_C6H12O6 + (GlcNAc)2(Man)5(Asn)1 in the endoplasmic reticulum. mannosyl-oligosaccharide 1,2-alpha-mannosidase, encoded by PAS_chr2-1_0753 or PAS_chr3_0891.
- 2 H2O_H2O + (GlcNAc)2(Man)5(Asn)1 → 2 D-Mannose_C6H12O6 + (GlcNAc)2(Man)3(Asn)1 in the endoplasmic reticulum. mannosyl-oligosaccharide 1,2-alpha-mannosidase, encoded by PAS_chr2-1_0753 or PAS_chr3_0891.
- H2O_H2O + (GlcNAc)2(Man)3(Asn)1 → D-Mannose_C6H12O6 + (GlcNAc)2(Man)2(Asn)1 in the endoplasmic reticulum. alpha-mannosidase, encoded by PAS_chr4_0790.
- H2O_H2O + (GlcNAc)2(Man)2(Asn)1 → D-Mannose_C6H12O6 + (GlcNAc)2(Man)1(Asn)1 in the endoplasmic reticulum. alpha-mannosidase, encoded by PAS_chr4_0790.
- Protein asparagine_C5H7N3O3R2 + G00008 → Dolichyl diphosphate + G00009 in the endoplasmic reticulum. dolichyl-diphosphooligosaccharide---protein glycotransferase, encoded by PAS_chr1-4_0685 or PAS_chr2-1_0423.
- Sulfite_H2SO3 + Mercaptopyruvate_C3H4O3S → Pyruvate_C3H4O3 + Thiosulfate_HS2O3 in the cytoplasm. 3-Mercaptopyruvate:cyanide sulfurtransferase, encoded by PAS_chr2-1_0698.
- H2O_H2O + (Glc)3(GlcNAc)2(Man)9(PP-Dol)1 → D-Glucose_C6H12O6 + (Glc)2(GlcNAc)2(Man)9(Asn)1 in the endoplasmic reticulum. OST, encoded by PAS_chr1-3_0248 and PAS_chr2-1_0423 and PAS_chr2-2_0346 and PAS_chr3_0741 and PAS_chr3_1142 and PAS_chr4_0610.
- H2O_H2O + G00010 → G00011 + D-Glucose_C6H12O6 in the endoplasmic reticulum. glucan 1,3-alpha-glucosidase, encoded by PAS_chr2-1_0778.
- H2O_H2O + G00011 → D-Mannose_C6H12O6 + G10694 in the endoplasmic reticulum. alpha 1,2-mannosyloligosaccharide alpha-D-mannohydrolase, encoded by PAS_chr2-1_0753 or PAS_chr3_0891.
- GDP-D-mannose_C16H25N5O16P2 + G10694 → GDP_C10H15N5O11P2 + G01813 in the Golgi apparatus. initiation-specific alpha-1,6-mannosyltransferase, encoded by PAS_chr1-3_0251.
- Palmitoyl-CoA_C37H66N7O17P3S + G00144 ⇌ CoA_C21H36N7O16P3S + G00145 in the cytoplasm. phosphatidylinositol glycan, encoded by PAS_chr3_0454.
- H2O_H2O + G00309 ⇌ G00319 + D-Mannose_C6H12O6 in the vacuole. alpha-mannosidase, encoded by PAS_chr4_0790.
- (GlcNAc)2(Man)9(PP-Dol)1 + Dolichyl beta-D-glucosyl phosphate → Dolichyl phosphate + (Glc)1(GlcNAc)2(Man)9(PP-Dol)1 in the cytoplasm. ALG6, encoded by PAS_chr2-1_0549.
- Dolichyl beta-D-glucosyl phosphate + (Glc)1(GlcNAc)2(Man)9(PP-Dol)1 → Dolichyl phosphate + (Glc)2(GlcNAc)2(Man)9(PP-Dol)1 in the cytoplasm. ALG8, encoded by PAS_chr3_0999.
- Dolichyl beta-D-glucosyl phosphate + (Glc)2(GlcNAc)2(Man)9(PP-Dol)1 → Dolichyl phosphate + (Glc)3(GlcNAc)2(Man)9(PP-Dol)1 in the cytoplasm. ALG10, encoded by PAS_chr1-4_0475.
- GDP-mannose_C16H25N5O16P2 + Dolichyl phosphate → GDP_C10H15N5O11P2 + Dolichyl phosphate D-mannose in the cytoplasm. DPM1, encoded by PAS_chr1-1_0459.
- Dolichyl phosphate D-mannose + (GlcNAc)2(Man)5(PP-Dol)1 → Dolichyl phosphate + (GlcNAc)2(Man)6(PP-Dol)1 in the cytoplasm. ALG3, encoded by PAS_chr4_0712.
- UDP-N-acetyl-D-glucosamine_C17H27N3O17P2 + Dolichyl phosphate → UMP_C9H13N2O9P + N-Acetyl-D-glucosaminyldiphosphodolichol in the cytoplasm. ALG7, encoded by PAS_chr2-1_0727.
- UDP-N-acetyl-D-glucosamine_C17H27N3O17P2 + N-Acetyl-D-glucosaminyldiphosphodolichol → UDP_C9H14N2O12P2 + N,N'-Chitobiosyldiphosphodolichol in the cytoplasm. ALG13-ALG14, encoded by PAS_chr3_0944 or PAS_chr1-4_0448.
- N,N'-Chitobiosyldiphosphodolichol + GDP-D-mannose_C16H25N5O16P2 → GDP_C10H15N5O11P2 + (GlcNAc)2(Man)1(PP-Dol)1 in the cytoplasm. ALG1, encoded by PAS_chr2-1_0759.
- GDP-D-mannose_C16H25N5O16P2 + (GlcNAc)2(Man)1(PP-Dol)1 → GDP_C10H15N5O11P2 + (GlcNAc)2(Man)2(PP-Dol)1 in the cytoplasm. ALG2, encoded by PAS_c121_0002.
- GDP-D-mannose_C16H25N5O16P2 + (GlcNAc)2(Man)2(PP-Dol)1 → GDP_C10H15N5O11P2 + (GlcNAc)2(Man)3(PP-Dol)1 in the cytoplasm. ALG2, encoded by PAS_c121_0002.
- GDP-D-mannose_C16H25N5O16P2 + (GlcNAc)2(Man)3(PP-Dol)1 → GDP_C10H15N5O11P2 + (GlcNAc)2(Man)4(PP-Dol)1 in the cytoplasm. ALG11, encoded by PAS_chr1-4_0417.
- GDP-D-mannose_C16H25N5O16P2 + (GlcNAc)2(Man)4(PP-Dol)1 → GDP_C10H15N5O11P2 + (GlcNAc)2(Man)5(PP-Dol)1 in the cytoplasm. ALG11, encoded by PAS_chr1-4_0417.
- Dolichyl phosphate D-mannose + (GlcNAc)2(Man)6(PP-Dol)1 → Dolichyl phosphate + (GlcNAc)2(Man)7(PP-Dol)1 in the cytoplasm. ALG9, encoded by PAS_chr2-2_0036.
- Dolichyl phosphate D-mannose + (GlcNAc)2(Man)7(PP-Dol)1 → Dolichyl phosphate + (GlcNAc)2(Man)8(PP-Dol)1 in the cytoplasm. ALG12, encoded by PAS_chr4_0544.
- Dolichyl phosphate D-mannose + (GlcNAc)2(Man)8(PP-Dol)1 → Dolichyl phosphate + (GlcNAc)2(Man)9(PP-Dol)1 in the cytoplasm. ALG9, encoded by PAS_chr2-2_0036.